Pathway: 2-Oxocarboxylic acid metabolism - Klebsiella pneumoniae subsp. pneumoniae KPNIH29
KEGG pathway kpv01210
Organism: Klebsiella pneumoniae subsp. pneumoniae KPNIH29 (Prokaryotes > Bacteria > Enterobacteria > Klebsiella)
Derived from the reference map by orthology, which does not show that the pathway is active here.
Only part of this genome's gene assignments is listed here.
Class: Pathway map

2-Oxocarboxylic acids, also called 2-oxo acids and alpha-keto acids, are the most elementary set of metabolites that includes pyruvate (2-oxopropanoate), 2-oxobutanoate, oxaloacetate (2-oxosuccinate) and 2-oxoglutarate. This diagram illustrates the architecture of chain extension and modification reaction modules for 2-oxocarboxylic acids. The chain extension module RM001 is a tricarboxylic pathway where acetyl-CoA derived carbon is used to extend the chain length by one. The chain modification modules RM002 (including RM032) and RM033, together with a reductive amination step (RC00006 or RC00036), generate basic and branched-chain amino acids, respectively. The modification module RM030 is used in the biosynthesis of glucosinolates, a class of plant secondary metabolites, for conversion to oxime followed by addition of thio-glucose moiety. Furthermore, the chain extension from 2-oxoadipate to 2-oxosuberate is followed by coenzyme B biosynthesis in methonogenic archaea.

Valine/isoleucine biosynthesis, pyruvate => valine / 2-oxobutanoate => isoleucine (module M00019, complete in this genome)
1) Pyruvate => (S)-2-Acetolactate. (S)-2-Acetolactate + CO2 <=> 2 Pyruvate (R00226, EC 2.2.1.6). Catalysed by acetolactate synthase I/II/III large subunit: KPNIH29_00590, KPNIH29_04240, KPNIH29_15220, KPNIH29_20900, KPNIH29_22285, KPNIH29_26035; acetolactate synthase I/III small subunit: ilvH (KPNIH29_04245), KPNIH29_26030; acetolactate synthase II small subunit: ilvM (KPNIH29_00595).
2) (S)-2-Acetolactate <=> 3-Hydroxy-3-methyl-2-oxobutanoic acid (R05071, EC 1.1.1.86). Catalysed by ketol-acid reductoisomerase: KPNIH29_00620.
3) 3-Hydroxy-3-methyl-2-oxobutanoic acid => (R)-2,3-Dihydroxy-3-methylbutanoate. (R)-2,3-Dihydroxy-3-methylbutanoate + NADP+ <=> 3-Hydroxy-3-methyl-2-oxobutanoic acid + NADPH + H+ (R04440, EC 1.1.1.86). Catalysed by ketol-acid reductoisomerase: KPNIH29_00620.
  Alternative to steps 2-3: (S)-2-Acetolactate => (R)-2,3-Dihydroxy-3-methylbutanoate. (R)-2,3-Dihydroxy-3-methylbutanoate + NADP+ <=> (S)-2-Acetolactate + NADPH + H+ (R04439, EC 1.1.1.86). Catalysed by ketol-acid reductoisomerase: KPNIH29_00620.
4) (R)-2,3-Dihydroxy-3-methylbutanoate => 3-Methyl-2-oxobutanoic acid. (R)-2,3-Dihydroxy-3-methylbutanoate <=> 3-Methyl-2-oxobutanoic acid + H2O (R04441, EC 4.2.1.9). Catalysed by dihydroxy-acid dehydratase: KPNIH29_00605.
5) 3-Methyl-2-oxobutanoic acid <=> L-Valine. L-Valine + 2-Oxoglutarate <=> 3-Methyl-2-oxobutanoic acid + L-Glutamate (R01214, EC 2.6.1.42). Catalysed by branched-chain amino acid aminotransferase: KPNIH29_00600.
6) New starting compound: 2-Oxobutanoate => (S)-2-Aceto-2-hydroxybutanoate. Pyruvate + 2-Oxobutanoate <=> (S)-2-Aceto-2-hydroxybutanoate + CO2 (R08648, EC 2.2.1.6). Catalysed by acetolactate synthase I/II/III large subunit: KPNIH29_00590, KPNIH29_04240, KPNIH29_15220, KPNIH29_20900, KPNIH29_22285, KPNIH29_26035; acetolactate synthase I/III small subunit: ilvH, KPNIH29_26030; acetolactate synthase II small subunit: ilvM.
7) (S)-2-Aceto-2-hydroxybutanoate <=> (R)-3-Hydroxy-3-methyl-2-oxopentanoate (R05069, EC 1.1.1.86). Catalysed by ketol-acid reductoisomerase: KPNIH29_00620.
8) (R)-3-Hydroxy-3-methyl-2-oxopentanoate => (R)-2,3-Dihydroxy-3-methylpentanoate. (R)-2,3-Dihydroxy-3-methylpentanoate + NADP+ <=> (R)-3-Hydroxy-3-methyl-2-oxopentanoate + NADPH + H+ (R05068, EC 1.1.1.86). Catalysed by ketol-acid reductoisomerase: KPNIH29_00620.
9) (R)-2,3-Dihydroxy-3-methylpentanoate => (S)-3-Methyl-2-oxopentanoic acid. (R)-2,3-Dihydroxy-3-methylpentanoate <=> (S)-3-Methyl-2-oxopentanoic acid + H2O (R05070, EC 4.2.1.9). Catalysed by dihydroxy-acid dehydratase: KPNIH29_00605.
10) (S)-3-Methyl-2-oxopentanoic acid <=> L-Isoleucine. L-Isoleucine + 2-Oxoglutarate <=> (S)-3-Methyl-2-oxopentanoic acid + L-Glutamate (R02199, EC 2.6.1.42). Catalysed by branched-chain amino acid aminotransferase: KPNIH29_00600.

Citrate cycle, first carbon oxidation, oxaloacetate => 2-oxoglutarate (module M00010, complete in this genome)
1) Oxaloacetate + Acetyl-CoA => Citrate. Citrate + CoA <=> Acetyl-CoA + H2O + Oxaloacetate (R00351, EC 2.3.3.1). Catalysed by citrate synthase: gltA (KPNIH29_06690), gltA (KPNIH29_08010).
2) Citrate => Isocitrate. Citrate <=> cis-Aconitate + H2O (R01325, EC 4.2.1.3). Catalysed by aconitate hydratase: KPNIH29_11095; aconitate hydratase 2 / 2-methylisocitrate dehydratase: KPNIH29_04465. Then: Isocitrate <=> cis-Aconitate + H2O (R01900, EC 4.2.1.3). Catalysed by aconitate hydratase: KPNIH29_11095; aconitate hydratase 2 / 2-methylisocitrate dehydratase: KPNIH29_04465. Alternatively: Citrate <=> Isocitrate (R01324, EC 4.2.1.3). Catalysed by aconitate hydratase: KPNIH29_11095; aconitate hydratase 2 / 2-methylisocitrate dehydratase: KPNIH29_04465.
3) Isocitrate => 2-Oxoglutarate. Isocitrate + NADP+ <=> Oxalosuccinate + NADPH + H+ (R01899, EC 1.1.1.42). Catalysed by isocitrate dehydrogenase: KPNIH29_10120. Then: Oxalosuccinate <=> 2-Oxoglutarate + CO2 (R00268, EC 1.1.1.42). Catalysed by isocitrate dehydrogenase: KPNIH29_10120. Alternatively: Isocitrate + NADP+ <=> 2-Oxoglutarate + CO2 + NADPH + H+ (R00267, EC 1.1.1.42). Catalysed by isocitrate dehydrogenase: KPNIH29_10120.

Ornithine biosynthesis, glutamate => ornithine (module M00028, complete in this genome)
1) L-Glutamate => N-Acetyl-L-glutamate. Acetyl-CoA + L-Glutamate <=> CoA + N-Acetyl-L-glutamate (R00259, EC 2.3.1.1). Catalysed by amino-acid N-acetyltransferase: KPNIH29_21555.
2) N-Acetyl-L-glutamate => N-Acetyl-L-glutamate 5-phosphate. ATP + N-Acetyl-L-glutamate <=> ADP + N-Acetyl-L-glutamate 5-phosphate (R02649, EC 2.7.2.8). Catalysed by acetylglutamate kinase: KPNIH29_00490.
3) N-Acetyl-L-glutamate 5-phosphate => N-Acetyl-L-glutamate 5-semialdehyde. N-Acetyl-L-glutamate 5-semialdehyde + Orthophosphate + NADP+ <=> N-Acetyl-L-glutamate 5-phosphate + NADPH + H+ (R03443, EC 1.2.1.38). Catalysed by N-acetyl-gamma-glutamyl-phosphate reductase: KPNIH29_00485.
4) N-Acetyl-L-glutamate 5-semialdehyde => N-Acetylornithine. N-Acetylornithine + 2-Oxoglutarate <=> N-Acetyl-L-glutamate 5-semialdehyde + L-Glutamate (R02283, EC 2.6.1.11). Catalysed by acetylornithine/N-succinyldiaminopimelate aminotransferase: argD (KPNIH29_24240).
5) N-Acetylornithine => L-Ornithine. N-Acetylornithine + H2O <=> Acetate + L-Ornithine (R00669, EC 3.5.1.16). Catalysed by acetylornithine deacetylase: KPNIH29_00480, KPNIH29_11750.

Leucine biosynthesis, 2-oxoisovalerate => 2-oxoisocaproate (module M00432, complete in this genome)
1) 3-Methyl-2-oxobutanoic acid + Acetyl-CoA => alpha-Isopropylmalate. alpha-Isopropylmalate + CoA <=> Acetyl-CoA + 3-Methyl-2-oxobutanoic acid + H2O (R01213, EC 2.3.3.13). Catalysed by 2-isopropylmalate synthase: KPNIH29_04225, KPNIH29_20540.
2) alpha-Isopropylmalate => (2R,3S)-3-Isopropylmalate. alpha-Isopropylmalate <=> 2-Isopropylmaleate + H2O (R03968, EC 4.2.1.33). Catalysed by 3-isopropylmalate/(R)-2-methylmalate dehydratase large subunit: KPNIH29_04215; 3-isopropylmalate/(R)-2-methylmalate dehydratase small subunit: leuD (KPNIH29_04210). Then: (2R,3S)-3-Isopropylmalate <=> 2-Isopropylmaleate + H2O (R04001, EC 4.2.1.33). Catalysed by 3-isopropylmalate/(R)-2-methylmalate dehydratase large subunit: KPNIH29_04215; 3-isopropylmalate/(R)-2-methylmalate dehydratase small subunit: leuD.
3) (2R,3S)-3-Isopropylmalate => 4-Methyl-2-oxopentanoate. (2R,3S)-3-Isopropylmalate + NAD+ <=> (2S)-2-Isopropyl-3-oxosuccinate + NADH + H+ (R04426, EC 1.1.1.85). Catalysed by 3-isopropylmalate dehydrogenase: KPNIH29_04220. Then: 4-Methyl-2-oxopentanoate + CO2 <=> (2S)-2-Isopropyl-3-oxosuccinate (R01652). Non-enzymatic.

Pyruvate oxidation, pyruvate => acetyl-CoA (module M00307, complete in this genome)
1) Pyruvate + Thiamin diphosphate => 2-(alpha-Hydroxyethyl)thiamine diphosphate. Pyruvate + Thiamin diphosphate <=> 2-(alpha-Hydroxyethyl)thiamine diphosphate + CO2 (R00014, EC 1.2.4.1, 2.2.1.6). Catalysed by pyruvate dehydrogenase E1 component: aceE (KPNIH29_04430); acetolactate synthase I/II/III large subunit: KPNIH29_00590, KPNIH29_04240, KPNIH29_15220, KPNIH29_20900, KPNIH29_22285, KPNIH29_26035; acetolactate synthase I/III small subunit: ilvH, KPNIH29_26030; acetolactate synthase II small subunit: ilvM.
2) 2-(alpha-Hydroxyethyl)thiamine diphosphate + Enzyme N6-(lipoyl)lysine <=> [Dihydrolipoyllysine-residue acetyltransferase] S-acetyldihydrolipoyllysine + Thiamin diphosphate (R03270, EC 1.2.4.1). Catalysed by pyruvate dehydrogenase E1 component: aceE.
3) [Dihydrolipoyllysine-residue acetyltransferase] S-acetyldihydrolipoyllysine => Acetyl-CoA + Enzyme N6-(dihydrolipoyl)lysine. Acetyl-CoA + Enzyme N6-(dihydrolipoyl)lysine <=> CoA + [Dihydrolipoyllysine-residue acetyltransferase] S-acetyldihydrolipoyllysine (R02569, EC 2.3.1.12). Catalysed by pyruvate dehydrogenase E2 component (dihydrolipoyllysine-residue acetyltransferase): aceF (KPNIH29_04435).
  Alternative to steps 1-3: Pyruvate => Acetyl-CoA. Pyruvate + CoA + NAD+ <=> Acetyl-CoA + CO2 + NADH + H+ (R00209, EC 1.2.1.104). Catalysed by pyruvate dehydrogenase E1 component: aceE; dihydrolipoyl dehydrogenase: KPNIH29_04440; pyruvate dehydrogenase E2 component (dihydrolipoyllysine-residue acetyltransferase): aceF. Alternatively: 2 Reduced ferredoxin + Acetyl-CoA + CO2 + 2 H+ <=> 2 Oxidized ferredoxin + Pyruvate + CoA (R01196, EC 1.2.7.1). Catalysed by pyruvate-ferredoxin/flavodoxin oxidoreductase: KPNIH29_11655, KPNIH29_17520. Alternatively: Pyruvate + CoA + Oxidized flavodoxin <=> Acetyl-CoA + CO2 + Reduced flavodoxin (R10866, EC 1.2.8.1). Catalysed by pyruvate-ferredoxin/flavodoxin oxidoreductase: KPNIH29_11655, KPNIH29_17520.
4) Enzyme N6-(dihydrolipoyl)lysine => Enzyme N6-(lipoyl)lysine. Enzyme N6-(dihydrolipoyl)lysine + NAD+ <=> Enzyme N6-(lipoyl)lysine + NADH + H+ (R07618, EC 1.8.1.4). Catalysed by dihydrolipoyl dehydrogenase: KPNIH29_04440.

Ectoine biosynthesis, aspartate => ectoine (module M00033, partly present)
1) L-Aspartate => 4-Phospho-L-aspartate. ATP + L-Aspartate <=> ADP + 4-Phospho-L-aspartate (R00480, EC 2.7.2.4). Catalysed by aspartate kinase: KPNIH29_01310.
2) 4-Phospho-L-aspartate => L-Aspartate 4-semialdehyde. L-Aspartate 4-semialdehyde + Orthophosphate + NADP+ <=> 4-Phospho-L-aspartate + NADPH + H+ (R02291, EC 1.2.1.11). Catalysed by aspartate-semialdehyde dehydrogenase: KPNIH29_13695, KPNIH29_24520.
3) L-Aspartate 4-semialdehyde => L-2,4-Diaminobutanoate. L-Glutamate + L-Aspartate 4-semialdehyde <=> 2-Oxoglutarate + L-2,4-Diaminobutanoate (R06977, EC 2.6.1.76). Catalysed by diaminobutyrate-2-oxoglutarate transaminase: KPNIH29_13850.
4) L-2,4-Diaminobutanoate => N(gamma)-Acetyldiaminobutyrate. Reaction R06978.
5) N(gamma)-Acetyldiaminobutyrate => Ectoine. Reaction R06979.

Isoleucine biosynthesis, pyruvate => 2-oxobutanoate (module M00535, partly present)
1) Pyruvate => (R)-2-Methylmalate. Reaction R07399.
2) (R)-2-Methylmalate => 2-Methylmaleate. (R)-2-Methylmalate <=> 2-Methylmaleate + H2O (R03896, EC 4.2.1.35). Catalysed by 3-isopropylmalate/(R)-2-methylmalate dehydratase large subunit: KPNIH29_04215; 3-isopropylmalate/(R)-2-methylmalate dehydratase small subunit: leuD.
3) 2-Methylmaleate => D-erythro-3-Methylmalate. 2-Methylmaleate + H2O <=> D-erythro-3-Methylmalate (R03898, EC 4.2.1.35). Catalysed by 3-isopropylmalate/(R)-2-methylmalate dehydratase large subunit: KPNIH29_04215; 3-isopropylmalate/(R)-2-methylmalate dehydratase small subunit: leuD.
4) D-erythro-3-Methylmalate => 2-Oxobutanoate. 2-Oxobutanoate + CO2 + NADH + H+ <=> D-erythro-3-Methylmalate + NAD+ (R00994, EC 1.1.1.85). Catalysed by 3-isopropylmalate dehydrogenase: KPNIH29_04220.

Further reactions
  2-Oxoglutarate <=> L-Glutamate. L-Alanine + 2-Oxoglutarate <=> Pyruvate + L-Glutamate (R00258, EC 2.6.1.2). Catalysed by alanine-synthesizing transaminase: KPNIH29_18710.
  Links 2-Oxoglutarate + L-Phenylalanine and L-Glutamate + Phenylpyruvate. L-Phenylalanine + 2-Oxoglutarate <=> Phenylpyruvate + L-Glutamate (R00694, EC 2.6.1.1). Catalysed by aspartate aminotransferase: KPNIH29_09195.
  Links 2-Oxoglutarate + L-Tyrosine and L-Glutamate + 3-(4-Hydroxyphenyl)pyruvate. L-Tyrosine + 2-Oxoglutarate <=> 3-(4-Hydroxyphenyl)pyruvate + L-Glutamate (R00734, EC 2.6.1.1). Catalysed by aspartate aminotransferase: KPNIH29_09195.
  2-Oxoglutarate => Succinyl-CoA. 2-Oxoglutarate + CoA + NAD+ <=> Succinyl-CoA + CO2 + NADH + H+ (R08549, EC 1.2.1.105). Catalysed by 2-oxoglutarate dehydrogenase E1 component: KPNIH29_08035; dihydrolipoyl dehydrogenase: KPNIH29_04440; 2-oxoglutarate dehydrogenase E2 component (dihydrolipoamide succinyltransferase): KPNIH29_08040.
  2-Oxoadipate => Glutaryl-CoA. 2-Oxoadipate + CoA + NAD+ <=> Glutaryl-CoA + CO2 + NADH + H+ (R01933, EC 1.2.1.-). Catalysed by dihydrolipoyl dehydrogenase: KPNIH29_04440; 2-oxoglutarate dehydrogenase E2 component (dihydrolipoamide succinyltransferase): KPNIH29_08040.
  (S)-2-Acetolactate => (R)-Acetoin. (S)-2-Acetolactate <=> (R)-Acetoin + CO2 (R02948, EC 4.1.1.5). Catalysed by acetolactate decarboxylase: KPNIH29_15215.
  3-Methyl-2-oxobutanoic acid => 2-Methylpropanoyl-CoA. 3-Methyl-2-oxobutanoic acid + CoA + NAD+ <=> 2-Methylpropanoyl-CoA + CO2 + NADH + H+ (R01210, EC 1.2.1.25). Catalysed by dihydrolipoyl dehydrogenase: KPNIH29_04440.
  2-Oxobutanoate <=> (S)-2-Aminobutanoate. (S)-2-Aminobutanoate + 2-Oxoglutarate <=> 2-Oxobutanoate + L-Glutamate (R10991, EC 2.6.1.42). Catalysed by branched-chain amino acid aminotransferase: KPNIH29_00600.
  (S)-3-Methyl-2-oxopentanoic acid => (S)-2-Methylbutanoyl-CoA. (S)-3-Methyl-2-oxopentanoic acid + CoA + NAD+ <=> (S)-2-Methylbutanoyl-CoA + CO2 + NADH + H+ (R03171, EC 1.2.1.25). Catalysed by dihydrolipoyl dehydrogenase: KPNIH29_04440.
  Oxaloacetate <=> L-Aspartate. L-Aspartate + 2-Oxoglutarate <=> Oxaloacetate + L-Glutamate (R00355, EC 2.6.1.1). Catalysed by aspartate aminotransferase: KPNIH29_09195.
  alpha-Isopropylmalate => (2R,3S)-3-Isopropylmalate. (2R,3S)-3-Isopropylmalate <=> alpha-Isopropylmalate (R10170, EC 4.2.1.33). Catalysed by 3-isopropylmalate/(R)-2-methylmalate dehydratase large subunit: KPNIH29_04215; 3-isopropylmalate/(R)-2-methylmalate dehydratase small subunit: leuD.
  (2R,3S)-3-Isopropylmalate => 4-Methyl-2-oxopentanoate. (2R,3S)-3-Isopropylmalate + NAD+ <=> 4-Methyl-2-oxopentanoate + CO2 + NADH + H+ (R10052, EC 1.1.1.85). Catalysed by 3-isopropylmalate dehydrogenase: KPNIH29_04220.
  4-Methyl-2-oxopentanoate <=> L-Leucine. L-Leucine + 2-Oxoglutarate <=> 4-Methyl-2-oxopentanoate + L-Glutamate (R01090, EC 2.6.1.42). Catalysed by branched-chain amino acid aminotransferase: KPNIH29_00600.
  4-Methyl-2-oxopentanoate => 3-Methylbutanoyl-CoA. 4-Methyl-2-oxopentanoate + CoA + NAD+ <=> 3-Methylbutanoyl-CoA + CO2 + NADH + H+ (R01651, EC 1.2.1.25). Catalysed by dihydrolipoyl dehydrogenase: KPNIH29_04440.
  2-(2'-Methylthio)ethylmalic acid <=> 3-(2'-Methylthio)ethylmalic acid (R08620, EC 4.2.1.170). Catalysed by 3-isopropylmalate/(R)-2-methylmalate dehydratase large subunit: KPNIH29_04215.
  Links 2-Oxo-5-methylthiopentanoic acid and Homomethionine. 2-Oxo-5-methylthiopentanoic acid + L-Amino acid <=> Homomethionine + 2-Oxo acid (R08622, EC 2.6.1.-). Catalysed by branched-chain amino acid aminotransferase: KPNIH29_00600.
  2-(3'-Methylthio)propylmalic acid <=> 3-(3'-Methylthio)propylmalic acid (R08624, EC 4.2.1.170). Catalysed by 3-isopropylmalate/(R)-2-methylmalate dehydratase large subunit: KPNIH29_04215.
  Links 2-Oxo-6-methylthiohexanoic acid and Dihomomethionine. 2-Oxo-6-methylthiohexanoic acid + L-Amino acid <=> Dihomomethionine + 2-Oxo acid (R08626, EC 2.6.1.-). Catalysed by branched-chain amino acid aminotransferase: KPNIH29_00600.
  2-(4'-Methylthio)butylmalic acid <=> 3-(4'-Methylthio)butylmalic acid (R08628, EC 4.2.1.170). Catalysed by 3-isopropylmalate/(R)-2-methylmalate dehydratase large subunit: KPNIH29_04215.
  2-(5'-Methylthio)pentylmalic acid <=> 3-(5'-Methylthio)pentylmalic acid (R08634, EC 4.2.1.170). Catalysed by 3-isopropylmalate/(R)-2-methylmalate dehydratase large subunit: KPNIH29_04215.
  2-(6'-Methylthio)hexylmalic acid <=> 3-(6'-Methylthio)hexylmalic acid (R08641, EC 4.2.1.170). Catalysed by 3-isopropylmalate/(R)-2-methylmalate dehydratase large subunit: KPNIH29_04215.
  2-(7'-Methylthio)heptylmalic acid <=> 3-(7'-Methylthio)heptylmalic acid (R08645, EC 4.2.1.170). Catalysed by 3-isopropylmalate/(R)-2-methylmalate dehydratase large subunit: KPNIH29_04215.

Modules complete in this genome
  Valine/isoleucine biosynthesis, pyruvate => valine / 2-oxobutanoate => isoleucine (M00019)
  Ornithine biosynthesis, glutamate => ornithine (M00028)
  Citrate cycle, first carbon oxidation, oxaloacetate => 2-oxoglutarate (M00010)
  Citrate cycle, second carbon oxidation, 2-oxoglutarate => oxaloacetate (M00011)
  Leucine biosynthesis, 2-oxoisovalerate => 2-oxoisocaproate (M00432)
  Pyruvate oxidation, pyruvate => acetyl-CoA (M00307)
